Lactobacillus plantarum strain UBA4900 (Tjmoutinho/Lactobacillus): Transport
Organism: Lactiplantibacillus plantarum
111 reactions and 121 genes.
The model file names no subsystems; reactions are grouped by the subsystem or pathway that their identifiers have in BiGG, VMH, KEGG or MetaCyc, so a group may be only a fragment of its pathway.

1. nitrite transport in via proton symport, reversible (rxn05625_c)
   H+ [extracellular] + Nitrite [extracellular] <=> H+ [cytosol] + Nitrite [cytosol]
   Genes: 1590_._592_._peg_._1503

2. hydrogenase (ubiquinone-8: 2 protons) (rxn10118_c), EC 1.18.99.1
   2 H+ [cytosol] + H2 [cytosol] + Ubiquinone-8 [cytosol] => 2 H+ [extracellular] + Ubiquinol-8 [cytosol]
   Genes: 1590_._592_._peg_._3099

3. L-methionine R-oxide transport via ABC system (rxn05614_c)
   H2O [cytosol] + ATP [cytosol] + L-methionine R-oxide [extracellular] => ADP [cytosol] + Phosphate [cytosol] + H+ [cytosol] + L-methionine R-oxide [cytosol]
   Genes: (1590_._592_._peg_._1046 or 1590_._592_._peg_._2086) and (1590_._592_._peg_._1047 or 1590_._592_._peg_._1048 or 1590_._592_._peg_._2087)

4. Lead (Pb+2) ABC transporter (rxn10344_c)
   H2O [cytosol] + ATP [cytosol] + Pb [cytosol] => ADP [cytosol] + Phosphate [cytosol] + H+ [cytosol] + Pb [extracellular]
   Genes: 1590_._592_._peg_._2669 or 1590_._592_._peg_._3133

5. glycine transport in/out via proton symport (rxn05582_c), EC 2.A.3.1.-
   Glycine [extracellular] + H+ [extracellular] <=> Glycine [cytosol] + H+ [cytosol]
   Genes: 1590_._592_._peg_._1523

6. oligopeptide-transporting ATPase (rxn05542_c), EC 3.6.3.23, 3.A.1.5.-
   H2O [cytosol] + ATP [cytosol] + L-alanylglycine [extracellular] => ADP [cytosol] + Phosphate [cytosol] + H+ [cytosol] + L-alanylglycine [cytosol]
   Genes: 1590_._592_._peg_._2333 or 1590_._592_._peg_._2336 or 1590_._592_._peg_._2334 or (1590_._592_._peg_._1221 or 1590_._592_._peg_._1464 or 1590_._592_._peg_._1979 or 1590_._592_._peg_._739 or 1590_._592_._peg_._760)

7. Dipeptide transport via ABC system (ala-thr) (rxn05545_c), EC 3.A.1.5.-
   H2O [cytosol] + ATP [cytosol] + ala-L-Thr-L [extracellular] => ADP [cytosol] + Phosphate [cytosol] + H+ [cytosol] + ala-L-Thr-L [cytosol]
   Genes: 1590_._592_._peg_._2333 or 1590_._592_._peg_._2336 or 1590_._592_._peg_._2334 or (1590_._592_._peg_._1221 or 1590_._592_._peg_._1464 or 1590_._592_._peg_._1979 or 1590_._592_._peg_._739 or 1590_._592_._peg_._760)

8. Dipeptide transport via ABC system (ala-glu) (rxn05541_c), EC 3.A.1.5.-
   H2O [cytosol] + ATP [cytosol] + ala-L-glu-L [extracellular] => ADP [cytosol] + Phosphate [cytosol] + H+ [cytosol] + ala-L-glu-L [cytosol]
   Genes: 1590_._592_._peg_._2333 or 1590_._592_._peg_._2336 or 1590_._592_._peg_._2334 or (1590_._592_._peg_._1221 or 1590_._592_._peg_._1464 or 1590_._592_._peg_._1979 or 1590_._592_._peg_._739 or 1590_._592_._peg_._760)

9. salicin transport via PEP:Pyr PTS (rxn05647_c)
   Phosphoenolpyruvate [cytosol] + Salicin [extracellular] <=> Pyruvate [cytosol] + Salicin-6P [cytosol]
   Genes: (1590_._592_._peg_._1895 or 1590_._592_._peg_._2304 or 1590_._592_._peg_._2308) and (1590_._592_._peg_._1895 or 1590_._592_._peg_._2304 or 1590_._592_._peg_._2308 or 1590_._592_._peg_._2621 or 1590_._592_._peg_._789) and (1590_._592_._peg_._1895 or 1590_._592_._peg_._2304 or 1590_._592_._peg_._2308 or 1590_._592_._peg_._789) and 1590_._592_._peg_._2326

10. D-glucosamine transport via PEP:Pyr PTS (rxn05569_c)
   Phosphoenolpyruvate [cytosol] + GLUM [extracellular] <=> Pyruvate [cytosol] + D-Glucosamine phosphate [cytosol]
   Genes: 1590_._592_._peg_._2326

11. D-fructose transport via PEP:Pyr PTS (rxn05560_c)
   Phosphoenolpyruvate [cytosol] + D-Fructose [extracellular] <=> Pyruvate [cytosol] + D-fructose-1-phosphate [cytosol]
   Genes: 1590_._592_._peg_._1193 and 1590_._592_._peg_._1193 and 1590_._592_._peg_._1193 and 1590_._592_._peg_._2326

12. mannitol transport via PEP:Pyr PTS (rxn05617_c)
   Phosphoenolpyruvate [cytosol] + D-Mannitol [extracellular] <=> Pyruvate [cytosol] + D-mannitol-1-phosphate [cytosol]
   Genes: 1590_._592_._peg_._2326 and 1590_._592_._peg_._3067 and 1590_._592_._peg_._3069 and 1590_._592_._peg_._3069

13. maltose transport via PEP:Pyr PTS (rxn05607_c)
   Phosphoenolpyruvate [cytosol] + Maltose [extracellular] <=> Pyruvate [cytosol] + maltose-6-phosphate [cytosol]
   Genes: 1590_._592_._peg_._2326

14. sucrose transport via PEP:Pyr PTS (rxn05655_c)
   Phosphoenolpyruvate [cytosol] + Sucrose [extracellular] <=> Pyruvate [cytosol] + 6-Phosphosucrose [cytosol]
   Genes: (1590_._592_._peg_._2798 or 1590_._592_._peg_._799) and (1590_._592_._peg_._2798 or 1590_._592_._peg_._799) and 1590_._592_._peg_._2326

15. Galactitol transport via PEP:Pyr PTS (rxn05567_c)
   Phosphoenolpyruvate [cytosol] + Dulcose [extracellular] <=> Pyruvate [cytosol] + Galactitol 1-phosphate [cytosol]
   Genes: (1590_._592_._peg_._2285 or 1590_._592_._peg_._661) and 1590_._592_._peg_._2284 and 1590_._592_._peg_._2326

16. N-Acetyl-D-glucosamine transport via PEP:Pyr PTS (rxn05485_c)
   Phosphoenolpyruvate [cytosol] + N-Acetyl-D-glucosamine [extracellular] <=> Pyruvate [cytosol] + N-Acetyl-D-glucosamine 6-phosphate [cytosol]
   Genes: (1590_._592_._peg_._3034 or 1590_._592_._peg_._88) and (1590_._592_._peg_._3034 or 1590_._592_._peg_._88) and 1590_._592_._peg_._2326

17. arbutin transport via PEP:Pyr PTS (rxn05501_c)
   Phosphoenolpyruvate [cytosol] + Ursin [extracellular] <=> Pyruvate [cytosol] + Arbutin-6P [cytosol]
   Genes: (1590_._592_._peg_._1895 or 1590_._592_._peg_._2304 or 1590_._592_._peg_._2308) and (1590_._592_._peg_._1895 or 1590_._592_._peg_._2304 or 1590_._592_._peg_._2308 or 1590_._592_._peg_._2621 or 1590_._592_._peg_._789) and (1590_._592_._peg_._1895 or 1590_._592_._peg_._2304 or 1590_._592_._peg_._2308 or 1590_._592_._peg_._789) and 1590_._592_._peg_._2326

18. D-sorbitol transport via PEP:Pyr PTS (rxn10184_c)
   Phosphoenolpyruvate [cytosol] + Sorbitol [extracellular] <=> Pyruvate [cytosol] + Sorbitol 6-phosphate [cytosol]
   Genes: (1590_._592_._peg_._678 or 1590_._592_._peg_._709) and 1590_._592_._peg_._2326 and 1590_._592_._peg_._707

19. D-mannose transport via PEP:Pyr PTS (rxn05610_c)
   Phosphoenolpyruvate [cytosol] + D-Mannose [extracellular] <=> Pyruvate [cytosol] + D-mannose-6-phosphate [cytosol]
   Genes: 1590_._592_._peg_._1987 or ((1590_._592_._peg_._1985 or 1590_._592_._peg_._1999 or 1590_._592_._peg_._2000) and (1590_._592_._peg_._1985 or 1590_._592_._peg_._1999 or 1590_._592_._peg_._2000) and 1590_._592_._peg_._1986 and 1590_._592_._peg_._2326)

20. D-glucose transport via PEP:Pyr PTS (rxn05226_c)
   D-Glucose [extracellular] + Phosphoenolpyruvate [cytosol] <=> Pyruvate [cytosol] + D-glucose-6-phosphate [cytosol]
   Genes: 1590_._592_._peg_._2326

21. trehalose transport via PEP:Pyr PTS (rxn02005_c)
   Phosphoenolpyruvate [cytosol] + TRHL [extracellular] <=> Pyruvate [cytosol] + Trehalose 6-phosphate [cytosol]
   Genes: (1590_._592_._peg_._1320 or 1590_._592_._peg_._1321 or 1590_._592_._peg_._1322 or 1590_._592_._peg_._2871) and (1590_._592_._peg_._1320 or 1590_._592_._peg_._1321 or 1590_._592_._peg_._1322 or 1590_._592_._peg_._2871) and 1590_._592_._peg_._2326

22. cellobiose transport via PEP:Pyr PTS (rxn05518_c)
   Phosphoenolpyruvate [cytosol] + CELB [extracellular] <=> Pyruvate [cytosol] + cellobiose 6-phoshate [cytosol]
   Genes: ((1590_._592_._peg_._1234 or 1590_._592_._peg_._1486 or 1590_._592_._peg_._1487 or 1590_._592_._peg_._1700 or 1590_._592_._peg_._2313 or 1590_._592_._peg_._2565 or 1590_._592_._peg_._2566 or 1590_._592_._peg_._2569 or 1590_._592_._peg_._2622 or 1590_._592_._peg_._3056 or 1590_._592_._peg_._40 or 1590_._592_._peg_._50) and (1590_._592_._peg_._1388 or 1590_._592_._peg_._2620)) or (1590_._592_._peg_._1389 or 1590_._592_._peg_._1701 or 1590_._592_._peg_._2621)

23. Cadmium-translocating P-type ATPase (rxn05516_c), EC 3.6.3.3, 3.6.3.46, 3.A.3.-.-
   H2O [cytosol] + ATP [cytosol] + Cd2+ [cytosol] => ADP [cytosol] + Phosphate [cytosol] + H+ [cytosol] + Cd2+ [extracellular]
   Genes: 1590_._592_._peg_._2669 or 1590_._592_._peg_._3133

24. ATP phosphohydrolase (glycerol-3-phosphate-importing) (rxn05158_c), EC 3.6.3.20, 7.6.2.j
   H2O [cytosol] + ATP [cytosol] + Glycerol-3-phosphate [extracellular] => ADP [cytosol] + Phosphate [cytosol] + H+ [cytosol] + Glycerol-3-phosphate [cytosol]
   Genes: 1590_._592_._peg_._2718 or 1590_._592_._peg_._2719

25. H2Ot5 (rxn05319_c)
   H2O [cytosol] => H2O [extracellular]

26. Na+/glutamate symport (rxn05298_c)
   L-Glutamate [extracellular] + Na+ [extracellular] <=> L-Glutamate [cytosol] + Na+ [cytosol]
   Genes: 1590_._592_._peg_._3136

27. L-arabinose transport via proton symport (rxn05500_c)
   H+ [extracellular] + L-Arabinose [extracellular] <=> H+ [cytosol] + L-Arabinose [cytosol]
   Genes: 1590_._592_._peg_._2275

28. oligopeptide-transporting ATPase (rxn05539_c), EC 3.6.3.23, 3.A.1.5.-
   H2O [cytosol] + ATP [cytosol] + Cys-Gly [extracellular] => ADP [cytosol] + Phosphate [cytosol] + H+ [cytosol] + Cys-Gly [cytosol]
   Genes: 1590_._592_._peg_._2333 or 1590_._592_._peg_._2336 or 1590_._592_._peg_._2334 or (1590_._592_._peg_._1221 or 1590_._592_._peg_._1464 or 1590_._592_._peg_._1979 or 1590_._592_._peg_._739 or 1590_._592_._peg_._760)

29. Ammonia transport via diffusion (rxn05466_c)
   NH3 [extracellular] <=> NH3 [cytosol]
   Genes: 1590_._592_._peg_._1743 or 1590_._592_._peg_._1744

30. arginine/ornithine antiporter (rxn10131_c)
   L-Arginine [extracellular] + Ornithine [cytosol] <=> L-Arginine [cytosol] + Ornithine [extracellular]
   Genes: 1590_._592_._peg_._2420

31. iron (II) transport via ABC system (rxn05555_c)
   H2O [cytosol] + ATP [cytosol] + Fe2+ [extracellular] => ADP [cytosol] + Phosphate [cytosol] + H+ [cytosol] + Fe2+ [cytosol]
   Genes: 1590_._592_._peg_._1416

32. NMN permease (rxn10181_c)
   Nicotinamide ribonucleotide [extracellular] <=> Nicotinamide ribonucleotide [cytosol]
   Genes: 1590_._592_._peg_._958

33. oligopeptide-transporting ATPase (rxn05535_c), EC 3.6.3.23, 3.A.1.5.-
   H2O [cytosol] + ATP [cytosol] + Gly-Met [extracellular] => ADP [cytosol] + Phosphate [cytosol] + H+ [cytosol] + Gly-Met [cytosol]
   Genes: 1590_._592_._peg_._2333 or 1590_._592_._peg_._2336 or 1590_._592_._peg_._2334 or (1590_._592_._peg_._1221 or 1590_._592_._peg_._1464 or 1590_._592_._peg_._1979 or 1590_._592_._peg_._739 or 1590_._592_._peg_._760)

34. phosphate-transporting ATPase (rxn05145_c), EC 3.6.3.27, 3.A.1.7.-, 7.3.2.1
   H2O [cytosol] + ATP [cytosol] + Phosphate [extracellular] <=> ADP [cytosol] + 2 Phosphate [cytosol] + H+ [cytosol]
   Genes: (1590_._592_._peg_._3042 or 1590_._592_._peg_._587 or 1590_._592_._peg_._588) and (1590_._592_._peg_._590 or 1590_._592_._peg_._591) and (1590_._592_._peg_._593 or 1590_._592_._peg_._594) and 1590_._592_._peg_._592

35. nonpolar-amino-acid-transporting ATPase (rxn05219_c), EC 3.6.3.22
   H2O [cytosol] + ATP [cytosol] + L-Methionine [extracellular] => ADP [cytosol] + Phosphate [cytosol] + L-Methionine [cytosol] + H+ [cytosol]
   Genes: (1590_._592_._peg_._1046 or 1590_._592_._peg_._2086) and (1590_._592_._peg_._1047 or 1590_._592_._peg_._1048 or 1590_._592_._peg_._2087)

36. cytochrome oxidase bo3 (ubiquinol-8: 2.5 protons) (rxn10113_c)
   0.5 O2 [cytosol] + 2.5 H+ [cytosol] + Ubiquinol-8 [cytosol] => H2O [cytosol] + 2.5 H+ [extracellular] + Ubiquinone-8 [cytosol]
   Genes: 1590_._592_._peg_._3097 and 1590_._592_._peg_._3099

37. Choline ABC transport (rxn05184_c)
   H2O [cytosol] + ATP [cytosol] + Choline sulfate [extracellular] => ADP [cytosol] + Phosphate [cytosol] + H+ [cytosol] + Choline sulfate [cytosol]
   Genes: 1590_._592_._peg_._2471

38. zinc transport via ABC system (rxn05150_c), EC 3.A.1.15.-, 7.2.2.s
   H2O [cytosol] + ATP [cytosol] + Zn2+ [extracellular] => ADP [cytosol] + Phosphate [cytosol] + Zn2+ [cytosol] + H+ [cytosol]
   Genes: 1590_._592_._peg_._2592

39. choline transport via ABC system (rxn05159_c)
   H2O [cytosol] + ATP [cytosol] + Choline [extracellular] => ADP [cytosol] + Phosphate [cytosol] + H+ [cytosol] + Choline [cytosol]
   Genes: 1590_._592_._peg_._2471

40. oligopeptide-transporting ATPase (rxn05533_c), EC 3.6.3.23, 3.A.1.5.-
   H2O [cytosol] + ATP [cytosol] + ala-L-asp-L [extracellular] => ADP [cytosol] + Phosphate [cytosol] + H+ [cytosol] + ala-L-asp-L [cytosol]
   Genes: 1590_._592_._peg_._2333 or 1590_._592_._peg_._2336 or 1590_._592_._peg_._2334 or (1590_._592_._peg_._1221 or 1590_._592_._peg_._1464 or 1590_._592_._peg_._1979 or 1590_._592_._peg_._739 or 1590_._592_._peg_._760)

41. Gly-Phe ABC transporters (rxn12850_c), EC 3.A.1.5.-
   H2O [cytosol] + ATP [cytosol] + Gly-Phe [extracellular] => ADP [cytosol] + Phosphate [cytosol] + H+ [cytosol] + Gly-Phe [cytosol]
   Genes: 1590_._592_._peg_._2333 or 1590_._592_._peg_._2336 or 1590_._592_._peg_._2334 or (1590_._592_._peg_._1221 or 1590_._592_._peg_._1464 or 1590_._592_._peg_._1979 or 1590_._592_._peg_._739 or 1590_._592_._peg_._760)

42. D-serine transport via proton symport (rxn05649_c), EC 2.A.3.1.-
   H+ [extracellular] + D-Serine [extracellular] <=> H+ [cytosol] + D-Serine [cytosol]
   Genes: 1590_._592_._peg_._1523

43. SERt2 (rxn05307_c), EC 2.A.42.-.-
   L-Serine [extracellular] + H+ [extracellular] <=> L-Serine [cytosol] + H+ [cytosol]
   Genes: 1590_._592_._peg_._1523 or 1590_._592_._peg_._998

44. D-xylose transport in via proton symport (rxn05671_c)
   H+ [extracellular] + Xylose [extracellular] <=> H+ [cytosol] + Xylose [cytosol]
   Genes: 1590_._592_._peg_._2275 or (1590_._592_._peg_._1071 or 1590_._592_._peg_._1765)

45. ferrichrome transport via ABC system (rxn05188_c)
   H2O [cytosol] + ATP [cytosol] + Ferrichrome [extracellular] => ADP [cytosol] + Phosphate [cytosol] + H+ [cytosol] + Ferrichrome [cytosol]
   Genes: 1590_._592_._peg_._1794

46. D-methionine transport via ABC system (rxn05183_c), EC 7.4.2.j
   H2O [cytosol] + ATP [cytosol] + D-Methionine [extracellular] => ADP [cytosol] + Phosphate [cytosol] + H+ [cytosol] + D-Methionine [cytosol]
   Genes: (1590_._592_._peg_._1046 or 1590_._592_._peg_._2086) and (1590_._592_._peg_._1047 or 1590_._592_._peg_._1048 or 1590_._592_._peg_._2087)

47. Butyro-betaine ABC transport (rxn05193_c)
   H2O [cytosol] + ATP [cytosol] + Butyro-betaine [extracellular] => ADP [cytosol] + Phosphate [cytosol] + H+ [cytosol] + Butyro-betaine [cytosol]
   Genes: 1590_._592_._peg_._1511 and 1590_._592_._peg_._1512 and 1590_._592_._peg_._1512

48. Gly-Cys ABC transporters (rxn12848_c), EC 3.A.1.5.-
   H2O [cytosol] + ATP [cytosol] + Gly-Cys [extracellular] => ADP [cytosol] + Phosphate [cytosol] + H+ [cytosol] + Gly-Cys [cytosol]
   Genes: 1590_._592_._peg_._2333 or 1590_._592_._peg_._2336 or 1590_._592_._peg_._2334 or (1590_._592_._peg_._1221 or 1590_._592_._peg_._1464 or 1590_._592_._peg_._1979 or 1590_._592_._peg_._739 or 1590_._592_._peg_._760)

49. Xanthine ion-coupled transport (rxn05202_c), EC 2.A.40.-.-
   H+ [extracellular] + XAN [extracellular] <=> H+ [cytosol] + XAN [cytosol]
   Genes: 1590_._592_._peg_._2215

50. oligopeptide-transporting ATPase (rxn05547_c), EC 3.6.3.23, 3.A.1.5.-
   H2O [cytosol] + ATP [cytosol] + Gly-Gln [extracellular] => ADP [cytosol] + Phosphate [cytosol] + H+ [cytosol] + Gly-Gln [cytosol]
   Genes: 1590_._592_._peg_._2333 or 1590_._592_._peg_._2336 or 1590_._592_._peg_._2334 or (1590_._592_._peg_._1221 or 1590_._592_._peg_._1464 or 1590_._592_._peg_._1979 or 1590_._592_._peg_._739 or 1590_._592_._peg_._760)

51. allantoin transport in via proton symport (rxn05682_c)
   H+ [extracellular] + Allantoin [extracellular] <=> H+ [cytosol] + Allantoin [cytosol]
   Genes: 1590_._592_._peg_._2678

52. riboflavin transport in via proton symport (rxn05645_c)
   H+ [extracellular] + Riboflavin [extracellular] <=> H+ [cytosol] + Riboflavin [cytosol]
   Genes: 1590_._592_._peg_._2908

53. D-alanine transport via proton symport (rxn05494_c), EC 2.A.3.1.-
   H+ [extracellular] + D-Alanine [extracellular] <=> H+ [cytosol] + D-Alanine [cytosol]
   Genes: 1590_._592_._peg_._1523 or 1590_._592_._peg_._1523

54. D-galactose transport in via proton symport (rxn05566_c)
   H+ [extracellular] + Galactose [extracellular] <=> H+ [cytosol] + Galactose [cytosol]
   Genes: 1590_._592_._peg_._2275

55. cytosine transport in via proton symport (rxn05527_c)
   H+ [extracellular] + Cytosine [extracellular] <=> H+ [cytosol] + Cytosine [cytosol]
   Genes: 1590_._592_._peg_._2678

56. Na+/malate symporter (rxn05207_c)
   L-Malate [extracellular] + Na+ [extracellular] <=> L-Malate [cytosol] + Na+ [cytosol]
   Genes: 1590_._592_._peg_._1947 or 1590_._592_._peg_._2767

57. Maltose permease MAL31 (rxn05605_c), EC 2.A.56.-.-
   H+ [extracellular] + L-Malate [extracellular] <=> H+ [cytosol] + L-Malate [cytosol]
   Genes: 1590_._592_._peg_._1947 or 1590_._592_._peg_._2767

58. Thiamine transporter (rxn09657_c)
   H+ [extracellular] + Thiamin [extracellular] <=> H+ [cytosol] + Thiamin [cytosol]
   Genes: 1590_._592_._peg_._2678

59. L-lactate reversible transport via proton symport (rxn05602_c)
   H+ [extracellular] + L-Lactate [extracellular] <=> H+ [cytosol] + L-Lactate [cytosol]
   Genes: 1590_._592_._peg_._2057

60. L-lysine reversible transport via proton symport (rxn09674_c)
   L-Lysine [extracellular] + H+ [extracellular] <=> L-Lysine [cytosol] + H+ [cytosol]
   Genes: 1590_._592_._peg_._3164

61. Glycine betaine transport via ABC system (rxn05181_c), EC 3.A.1.12.-
   H2O [cytosol] + ATP [cytosol] + BET [extracellular] => ADP [cytosol] + Phosphate [cytosol] + H+ [cytosol] + BET [cytosol]
   Genes: (1590_._592_._peg_._1511 and 1590_._592_._peg_._1512 and 1590_._592_._peg_._1512) or 1590_._592_._peg_._1511

62. Gly-Try ABC transporters (rxn12851_c), EC 3.A.1.5.-
   H2O [cytosol] + ATP [cytosol] + Gly-Tyr [extracellular] => ADP [cytosol] + Phosphate [cytosol] + H+ [cytosol] + Gly-Tyr [cytosol]
   Genes: 1590_._592_._peg_._2333 or 1590_._592_._peg_._2336 or 1590_._592_._peg_._2334 or (1590_._592_._peg_._1221 or 1590_._592_._peg_._1464 or 1590_._592_._peg_._1979 or 1590_._592_._peg_._739 or 1590_._592_._peg_._760)

63. ATP phosphohydrolase (ferric-ion-transporting) (rxn05195_c), EC 3.6.3.30, 7.2.2.e
   H2O [cytosol] + ATP [cytosol] + fe3 [extracellular] => ADP [cytosol] + Phosphate [cytosol] + H+ [cytosol] + fe3 [cytosol]

64. Proton sodium antiport (rxn05209_c)
   H+ [cytosol] + Na+ [extracellular] <=> H+ [extracellular] + Na+ [cytosol]
   Genes: (1590_._592_._peg_._1126 or 1590_._592_._peg_._1929 or 1590_._592_._peg_._975) or (1590_._592_._peg_._1828 or 1590_._592_._peg_._1879 or 1590_._592_._peg_._278 or 1590_._592_._peg_._371) or (1590_._592_._peg_._1828 or 1590_._592_._peg_._1879 or 1590_._592_._peg_._278 or 1590_._592_._peg_._371)

65. manganese transport in via proton symport (rxn05618_c), EC 2.A.55.-.-
   Mn2+ [extracellular] + H+ [extracellular] => Mn2+ [cytosol] + H+ [cytosol]
   Genes: 1590_._592_._peg_._1245 or 1590_._592_._peg_._2414 or 1590_._592_._peg_._3011 or 1590_._592_._peg_._470

66. cobalt transport in/out via permease (no H+) (rxn10474_c)
   Co2+ [cytosol] <=> Co2+ [extracellular]
   Genes: 1590_._592_._peg_._2970

67. arsenobetaine transport in via ABC system (rxn05504_c)
   H2O [cytosol] + ATP [cytosol] + ARSENOBETAINE [extracellular] => ADP [cytosol] + Phosphate [cytosol] + H+ [cytosol] + ARSENOBETAINE [cytosol]
   Genes: 1590_._592_._peg_._1511 and 1590_._592_._peg_._1512 and 1590_._592_._peg_._1512

68. L-methionine S-oxide transport via ABC system (rxn05613_c)
   H2O [cytosol] + ATP [cytosol] + L-Methionine S-oxide [extracellular] => ADP [cytosol] + Phosphate [cytosol] + H+ [cytosol] + L-Methionine S-oxide [cytosol]
   Genes: (1590_._592_._peg_._1046 or 1590_._592_._peg_._2086) and (1590_._592_._peg_._1047 or 1590_._592_._peg_._1048 or 1590_._592_._peg_._2087)

69. Transport of a-ketoglutarate, extracellular (rxn05493_c), EC 2.A.1.6.-
   2-Oxoglutarate [extracellular] + H+ [extracellular] <=> 2-Oxoglutarate [cytosol] + H+ [cytosol]
   Genes: 1590_._592_._peg_._1947 or 1590_._592_._peg_._2767

70. Mercury (Hg+2) ABC transporter (rxn10343_c)
   H2O [cytosol] + ATP [cytosol] + Hg2+ [cytosol] => ADP [cytosol] + Phosphate [cytosol] + H+ [cytosol] + Hg2+ [extracellular]
   Genes: 1590_._592_._peg_._2669 or 1590_._592_._peg_._3133

71. oligopeptide-transporting ATPase (rxn05544_c), EC 3.6.3.23, 3.A.1.5.-
   H2O [cytosol] + ATP [cytosol] + Ala-Leu [extracellular] => ADP [cytosol] + Phosphate [cytosol] + H+ [cytosol] + Ala-Leu [cytosol]
   Genes: 1590_._592_._peg_._2333 or 1590_._592_._peg_._2336 or 1590_._592_._peg_._2334 or (1590_._592_._peg_._1221 or 1590_._592_._peg_._1464 or 1590_._592_._peg_._1979 or 1590_._592_._peg_._739 or 1590_._592_._peg_._760)

72. oligopeptide-transporting ATPase (rxn05537_c), EC 3.6.3.23
   H2O [cytosol] + ATP [cytosol] + gly-asp-L [extracellular] => ADP [cytosol] + Phosphate [cytosol] + H+ [cytosol] + gly-asp-L [cytosol]
   Genes: 1590_._592_._peg_._2333 or 1590_._592_._peg_._2336 or 1590_._592_._peg_._2334 or (1590_._592_._peg_._1221 or 1590_._592_._peg_._1464 or 1590_._592_._peg_._1979 or 1590_._592_._peg_._739 or 1590_._592_._peg_._760)

73. Citrate transport via succinate antiport (rxn10150_c)
   Succinate [cytosol] + Citrate [extracellular] <=> Succinate [extracellular] + Citrate [cytosol]
   Genes: 1590_._592_._peg_._1324

74. nitrate transport in via proton symport (rxn05627_c)
   H+ [extracellular] + Nitrate [extracellular] <=> H+ [cytosol] + Nitrate [cytosol]
   Genes: 1590_._592_._peg_._1503

75. cytochrome oxidase bd (menaquinol-8: 2 protons) (rxn10806_c)
   0.5 O2 [cytosol] + 2 H+ [cytosol] + Menaquinol 8 [cytosol] => H2O [cytosol] + 2 H+ [extracellular] + Menaquinone 8 [cytosol]
   Genes: 1590_._592_._peg_._3099 or 1590_._592_._peg_._3097

76. monosaccharide-transporting ATPase (rxn05160_c), EC 3.6.3.17
   H2O [cytosol] + ATP [cytosol] + D-Ribose [extracellular] => ADP [cytosol] + Phosphate [cytosol] + H+ [cytosol] + D-Ribose [cytosol]
   Genes: 1590_._592_._peg_._713

77. Hypoxanthine ion-coupled transport (rxn05201_c)
   H+ [extracellular] + HYXN [extracellular] <=> H+ [cytosol] + HYXN [cytosol]
   Genes: 1590_._592_._peg_._1650 or 1590_._592_._peg_._2217

78. Crotono-betaine ABC transport (rxn05192_c)
   H2O [cytosol] + ATP [cytosol] + crotonobetaine [extracellular] => ADP [cytosol] + Phosphate [cytosol] + H+ [cytosol] + crotonobetaine [cytosol]
   Genes: 1590_._592_._peg_._1511 and 1590_._592_._peg_._1512 and 1590_._592_._peg_._1512

79. Dipeptide transport via ABC system (gly-pro-L) (rxn05538_c), EC 3.A.1.5.-
   H2O [cytosol] + ATP [cytosol] + gly-pro-L [extracellular] => ADP [cytosol] + Phosphate [cytosol] + H+ [cytosol] + gly-pro-L [cytosol]
   Genes: 1590_._592_._peg_._2333 or 1590_._592_._peg_._2336 or 1590_._592_._peg_._2334 or (1590_._592_._peg_._1221 or 1590_._592_._peg_._1464 or 1590_._592_._peg_._1979 or 1590_._592_._peg_._739 or 1590_._592_._peg_._760)

80. Gly-Leu ABC transporters (rxn12849_c), EC 3.A.1.5.-
   H2O [cytosol] + ATP [cytosol] + Gly-Leu [extracellular] => ADP [cytosol] + Phosphate [cytosol] + H+ [cytosol] + Gly-Leu [cytosol]
   Genes: 1590_._592_._peg_._2333 or 1590_._592_._peg_._2336 or 1590_._592_._peg_._2334 or (1590_._592_._peg_._1221 or 1590_._592_._peg_._1464 or 1590_._592_._peg_._1979 or 1590_._592_._peg_._739 or 1590_._592_._peg_._760)

81. Biotin ABC transporter (rxn05223_c)
   H2O [cytosol] + ATP [cytosol] + BIOT [extracellular] => ADP [cytosol] + Phosphate [cytosol] + H+ [cytosol] + BIOT [cytosol]
   Genes: 1590_._592_._peg_._1758

82. ABC-type manganese permease complex (rxn05149_c), EC 3.6.3.35, 3.A.1.15.-, 7.2.2.c
   H2O [cytosol] + ATP [cytosol] + Mn2+ [extracellular] => ADP [cytosol] + Phosphate [cytosol] + Mn2+ [cytosol] + H+ [cytosol]
   Genes: 1590_._592_._peg_._1331 and 1590_._592_._peg_._1332 and 1590_._592_._peg_._1333

83. O2 transport via diffusion (rxn05468_c)
   O2 [extracellular] <=> O2 [cytosol]

84. Dipeptide transport via ABC system (gly-glu) (rxn05534_c)
   H2O [cytosol] + ATP [cytosol] + gly-glu-L [extracellular] => ADP [cytosol] + Phosphate [cytosol] + H+ [cytosol] + gly-glu-L [cytosol]
   Genes: 1590_._592_._peg_._2333 or 1590_._592_._peg_._2336 or 1590_._592_._peg_._2334 or (1590_._592_._peg_._1221 or 1590_._592_._peg_._1464 or 1590_._592_._peg_._1979 or 1590_._592_._peg_._739 or 1590_._592_._peg_._760)

85. oligopeptide-transporting ATPase (rxn05540_c), EC 3.6.3.23, 3.A.1.5.-
   H2O [cytosol] + ATP [cytosol] + Ala-Gln [extracellular] => ADP [cytosol] + Phosphate [cytosol] + H+ [cytosol] + Ala-Gln [cytosol]
   Genes: 1590_._592_._peg_._2333 or 1590_._592_._peg_._2336 or 1590_._592_._peg_._2334 or (1590_._592_._peg_._1221 or 1590_._592_._peg_._1464 or 1590_._592_._peg_._1979 or 1590_._592_._peg_._739 or 1590_._592_._peg_._760)

86. Uracil permease (rxn05197_c), EC 2.A.40.-.-
   H+ [extracellular] + Uracil [extracellular] <=> H+ [cytosol] + Uracil [cytosol]
   Genes: 1590_._592_._peg_._2678 or 1590_._592_._peg_._2069

87. ATP phosphohydrolase (polar-amino-acid-importing) (rxn05155_c), EC 3.6.3.21, 7.4.2.1
   H2O [cytosol] + ATP [cytosol] + L-Glutamine [extracellular] => ADP [cytosol] + Phosphate [cytosol] + L-Glutamine [cytosol] + H+ [cytosol]
   Genes: 1590_._592_._peg_._1901

88. Dipeptide transport via ABC system (met-ala) (rxn05536_c), EC 3.A.1.5.-
   H2O [cytosol] + ATP [cytosol] + met-L-ala-L [extracellular] => ADP [cytosol] + Phosphate [cytosol] + H+ [cytosol] + met-L-ala-L [cytosol]
   Genes: 1590_._592_._peg_._2333 or 1590_._592_._peg_._2336 or 1590_._592_._peg_._2334 or (1590_._592_._peg_._1221 or 1590_._592_._peg_._1464 or 1590_._592_._peg_._1979 or 1590_._592_._peg_._739 or 1590_._592_._peg_._760)

89. Dipeptide transport via ABC system (gly-asn) (rxn05546_c), EC 3.A.1.5.-
   H2O [cytosol] + ATP [cytosol] + gly-asn-L [extracellular] => ADP [cytosol] + Phosphate [cytosol] + H+ [cytosol] + gly-asn-L [cytosol]
   Genes: 1590_._592_._peg_._2333 or 1590_._592_._peg_._2336 or 1590_._592_._peg_._2334 or (1590_._592_._peg_._1221 or 1590_._592_._peg_._1464 or 1590_._592_._peg_._1979 or 1590_._592_._peg_._739 or 1590_._592_._peg_._760)

90. Potassium uptake (rxn05206_c), EC 1.A.1.-.-
   K+ [extracellular] <=> K+ [cytosol]
   Genes: 1590_._592_._peg_._134

91. oligopeptide-transporting ATPase (rxn05543_c), EC 3.6.3.23, 3.A.1.5.-
   H2O [cytosol] + ATP [cytosol] + Ala-His [extracellular] => ADP [cytosol] + Phosphate [cytosol] + H+ [cytosol] + Ala-His [cytosol]
   Genes: 1590_._592_._peg_._2333 or 1590_._592_._peg_._2336 or 1590_._592_._peg_._2334 or (1590_._592_._peg_._1221 or 1590_._592_._peg_._1464 or 1590_._592_._peg_._1979 or 1590_._592_._peg_._739 or 1590_._592_._peg_._760)

92. thiamine transport via ABC system (rxn05177_c), EC 7.6.2.p
   H2O [cytosol] + ATP [cytosol] + Thiamin [extracellular] => ADP [cytosol] + Phosphate [cytosol] + H+ [cytosol] + Thiamin [cytosol]
   Genes: 1590_._592_._peg_._3079 and 1590_._592_._peg_._3080

93. Myo-inositol transporter 1 (rxn05593_c)
   H+ [extracellular] + L-Inositol [extracellular] <=> H+ [cytosol] + L-Inositol [cytosol]
   Genes: 1590_._592_._peg_._669

94. CO2 transporter via diffusion (rxn05467_c)
   CO2 [extracellular] <=> CO2 [cytosol]

95. Pantothenate sodium symporter (rxn10180_c)
   PAN [extracellular] + Na+ [extracellular] => PAN [cytosol] + Na+ [cytosol]

96. sulfate transport in via proton symport (rxn05651_c), EC 2.A.53.-.-
   Sulfate [extracellular] + H+ [extracellular] => Sulfate [cytosol] + H+ [cytosol]

97. chlorideion transport out via diffusion (rxn10473_c)
   Cl- [extracellular] => Cl- [cytosol]

98. Heme transport via ABC system (rxn05148_c)
   H2O [cytosol] + ATP [cytosol] + Heme [extracellular] => ADP [cytosol] + Phosphate [cytosol] + Heme [cytosol] + H+ [cytosol]

99. spermidine transport via ABC system (rxn05175_c), EC 3.6.3.31
   H2O [cytosol] + ATP [cytosol] + Spermidine [extracellular] => ADP [cytosol] + Phosphate [cytosol] + H+ [cytosol] + Spermidine [cytosol]

100. folate transport via proton simport (rxn05255_c)
   H+ [extracellular] + Folate [extracellular] => H+ [cytosol] + Folate [cytosol]

101. Branched chain amino acid:H+ symporter (Isoleucine) (rxn05244_c)
   H+ [extracellular] + L-Isoleucine [extracellular] => H+ [cytosol] + L-Isoleucine [cytosol]

102. L-valine transport in via proton symport (rxn05669_c)
   H+ [extracellular] + L-Valine [extracellular] => H+ [cytosol] + L-Valine [cytosol]

103. Octadecanoate transport via proton symport (rxn10161_c)
   H+ [extracellular] + ocdca [extracellular] => H+ [cytosol] + ocdca [cytosol]

104. NADH dehydrogenase (demethylmenaquinone-8 & 2.8 protons) (rxn10124_c), EC 1.6.5.3
   NAD [cytosol] + 2.8 H+ [extracellular] + 2-Demethylmenaquinol 8 [cytosol] => NADH [cytosol] + 3.8 H+ [cytosol] + 2-Demethylmenaquinone 8 [cytosol]

105. ATP-dependent permease AUS1 (rxn12860_c)
   Lanosterol [extracellular] => Lanosterol [cytosol]

106. Menaquinone transport (rxn12664_c)
   Menaquinone 7 [extracellular] => Menaquinone 7 [cytosol]

107. calcium transport in/out via proton antiporter (rxn05514_c), EC 2.A.19.-.-
   Ca2+ [extracellular] + H+ [cytosol] => Ca2+ [cytosol] + H+ [extracellular]

108. Copper transport via ABC system (rxn10481_c)
   H2O [cytosol] + ATP [cytosol] + Cu2+ [extracellular] => ADP [cytosol] + Phosphate [cytosol] + Cu2+ [cytosol] + H+ [cytosol]
   Genes: 1590_._592_._peg_._2669 or 1590_._592_._peg_._3133

109. Copper-transporting ATPase (rxn05528_c), EC 3.6.3.-, 3.6.3.4, 3.A.3.-.-
   H2O [cytosol] + ATP [cytosol] + Cu2+ [cytosol] => ADP [cytosol] + Phosphate [cytosol] + Cu2+ [extracellular] + H+ [cytosol]
   Genes: 1590_._592_._peg_._2669 or 1590_._592_._peg_._3133

110. Mg2+-importing ATPase (rxn10571_c), EC 3.6.3.2, 7.2.2.m
   H2O [cytosol] + ATP [cytosol] + Mg [extracellular] => ADP [cytosol] + Phosphate [cytosol] + H+ [cytosol] + Mg [cytosol]

111. magnesium transport in/out via permease (no H+) (rxn05616_c), EC 1.A.35.-.-
   Mg [cytosol] <=> Mg [extracellular]
   Genes: 1590_._592_._peg_._2970

Genes: 1590_._592_._peg_._1503, 1590_._592_._peg_._3099, 1590_._592_._peg_._1046, 1590_._592_._peg_._2086, 1590_._592_._peg_._1047, 1590_._592_._peg_._1048, 1590_._592_._peg_._2087, 1590_._592_._peg_._2669, 1590_._592_._peg_._3133, 1590_._592_._peg_._1523, 1590_._592_._peg_._2333, 1590_._592_._peg_._2336, 1590_._592_._peg_._2334, 1590_._592_._peg_._1221, 1590_._592_._peg_._1464, 1590_._592_._peg_._1979, 1590_._592_._peg_._739, 1590_._592_._peg_._760, 1590_._592_._peg_._1895, 1590_._592_._peg_._2304, 1590_._592_._peg_._2308, 1590_._592_._peg_._2621, 1590_._592_._peg_._789, 1590_._592_._peg_._2326, 1590_._592_._peg_._1193, 1590_._592_._peg_._2718, 1590_._592_._peg_._2719, 1590_._592_._peg_._3136, 1590_._592_._peg_._2275, 1590_._592_._peg_._3067, 1590_._592_._peg_._3069, 1590_._592_._peg_._1743, 1590_._592_._peg_._1744, 1590_._592_._peg_._2420, 1590_._592_._peg_._1416, 1590_._592_._peg_._958, 1590_._592_._peg_._3042, 1590_._592_._peg_._587, 1590_._592_._peg_._588, 1590_._592_._peg_._590, 1590_._592_._peg_._591, 1590_._592_._peg_._593, 1590_._592_._peg_._594, 1590_._592_._peg_._592, 1590_._592_._peg_._3097, 1590_._592_._peg_._2471, 1590_._592_._peg_._2592, 1590_._592_._peg_._2798, 1590_._592_._peg_._799, 1590_._592_._peg_._2285, 1590_._592_._peg_._661, 1590_._592_._peg_._2284, 1590_._592_._peg_._998, 1590_._592_._peg_._1071, 1590_._592_._peg_._1765, 1590_._592_._peg_._1794, 1590_._592_._peg_._3034, 1590_._592_._peg_._88, 1590_._592_._peg_._1511, 1590_._592_._peg_._1512, 1590_._592_._peg_._2215, 1590_._592_._peg_._2678, 1590_._592_._peg_._2908, 1590_._592_._peg_._678, 1590_._592_._peg_._709, 1590_._592_._peg_._707, 1590_._592_._peg_._1947, 1590_._592_._peg_._2767, 1590_._592_._peg_._1987, 1590_._592_._peg_._1985, 1590_._592_._peg_._1999, 1590_._592_._peg_._2000, 1590_._592_._peg_._1986, 1590_._592_._peg_._2057, 1590_._592_._peg_._3164, 1590_._592_._peg_._1126, 1590_._592_._peg_._1929, 1590_._592_._peg_._975, 1590_._592_._peg_._1828, 1590_._592_._peg_._1879, 1590_._592_._peg_._278, 1590_._592_._peg_._371, 1590_._592_._peg_._1245, 1590_._592_._peg_._2414, 1590_._592_._peg_._3011, 1590_._592_._peg_._470, 1590_._592_._peg_._2970, 1590_._592_._peg_._1324, 1590_._592_._peg_._1320, 1590_._592_._peg_._1321, 1590_._592_._peg_._1322, 1590_._592_._peg_._2871, 1590_._592_._peg_._713, 1590_._592_._peg_._1650, 1590_._592_._peg_._2217, 1590_._592_._peg_._1758, 1590_._592_._peg_._1331, 1590_._592_._peg_._1332, 1590_._592_._peg_._1333, 1590_._592_._peg_._2069, 1590_._592_._peg_._1901, 1590_._592_._peg_._134, 1590_._592_._peg_._3079, 1590_._592_._peg_._3080, 1590_._592_._peg_._1234, 1590_._592_._peg_._1486, 1590_._592_._peg_._1487, 1590_._592_._peg_._1700, 1590_._592_._peg_._2313, 1590_._592_._peg_._2565, 1590_._592_._peg_._2566, 1590_._592_._peg_._2569, 1590_._592_._peg_._2622, 1590_._592_._peg_._3056, 1590_._592_._peg_._40, 1590_._592_._peg_._50, 1590_._592_._peg_._1388, 1590_._592_._peg_._2620, 1590_._592_._peg_._1389, 1590_._592_._peg_._1701, 1590_._592_._peg_._669